Nucleotides and nucleic acids in Weissella cibaria CH2
Subsystem of EMBL GEMs Weissella cibaria CH2, a genome-scale metabolic model of Weissella cibaria CH2. It holds 8 reactions and 6 genes.
The model file names no subsystems; reactions are grouped by the subsystem or pathway that their identifiers have in BiGG, VMH, KEGG or MetaCyc, so a group may be only a fragment of its pathway.

reaction | equation | compartment | EC | gene rule | PMID
Deoxycytidine kinase | ATP + Deoxycytidine -> ADP + DCMP + H+ | cytosol | 2.7.1.145, 2.7.1.213, 2.7.1.74 | AUC62_RS03970 [WP_010372451_1] | -
NAD kinase  GTP | GTP + NAD+ -> GDP + H+ + NADP+ | cytosol | 2.7.1.23 | AUC62_RS04975 [WP_010373835_1] | -
NAD kinase  dATP | DATP + NAD+ -> DADP + H+ + NADP+ | cytosol | 2.7.1.23 | AUC62_RS04975 [WP_010373835_1] | -
NAD kinase  dGTP | DGTP + NAD+ -> DGDP + H+ + NADP+ | cytosol | 2.7.1.23 | AUC62_RS04975 [WP_010373835_1] | -
NAD kinase  dCTP | DCTP + NAD+ -> DCDP + H+ + NADP+ | cytosol | 2.7.1.23 | AUC62_RS04975 [WP_010373835_1] | -
NAD kinase  dTTP | DTTP + NAD+ -> DTDP + H+ + NADP+ | cytosol | 2.7.1.23 | AUC62_RS04975 [WP_010373835_1] | -
Phosphoribosylformylglycinamidine synthase | ATP + N2-Formyl-N1-(5-phospho-D-ribosyl)glycinamide + L-Glutamine + H2O -> ADP + 2-(Formamido)-N1-(5-phospho-D-ribosyl)acetamidine + L-Glutamate + 2 H+ + Phosphate | cytosol | 6.3.5.3 | WP_043708228.1 and WP_043708230.1 and WP_043708231.1 | -
Phosphoribosylaminoimidazole synthetase | ATP + 2-(Formamido)-N1-(5-phospho-D-ribosyl)acetamidine -> ADP + 5-amino-1-(5-phospho-D-ribosyl)imidazole + H+ + Phosphate | cytosol | 6.3.3.1 | WP_043708226.1 | -